One subsystem of v1 (niazchebuet/mazie_CH), a genome-scale metabolic model of Zea mays: 83 reactions and 61 genes (part 1 of 3).
The model file names no subsystems; reactions are grouped by the subsystem or pathway that their identifiers have in BiGG, VMH, KEGG or MetaCyc, so a group may be only a fragment of its pathway.

1. Geranylgeranyl-diphosphate geranylgeranyl-diphosphate geranylgeranyltransferase
   2 Geranylgeranyl Diphosphate => Diphosphate + Prephytoene Diphosphate  ( Bundle sheath plastid)
   Genes: LOC542686

2. prephytoene diphosphate geranylgeranyl-diphosphate geranylgeranyltransferase
   Prephytoene Diphosphate => Diphosphate + 15-Cis-Phytoene  ( Bundle sheath plastid)
   Genes: LOC542686 or LOC100136882

3. 15-cis-phytoene plastoquinone oxidoreductase
   15-Cis-Phytoene + Acceptor => Donor-H2 + All-Trans-Phytofluene  ( Bundle sheath plastid)
   Genes: GRMZM2G410515

4. 15-cis-phytoene acceptor oxidoreductase
   Acceptor + All-Trans-Phytofluene <=> Donor-H2 + All-Trans-Zeta-Carotene  ( Bundle sheath plastid)
   Genes: GRMZM2G410515

5. zeta-Carotene, hydrogen-donor oxygen oxidoreductase
   Oxygen + Donor-H2 + All-Trans-Zeta-Carotene <=> 2 H2O + Acceptor + All-Trans-Neurosporene  ( Bundle sheath plastid)
   Genes: GRMZM2G454952

6. Neurosporene, hydrogen-donor oxygen oxidoreductase
   Oxygen + Donor-H2 + All-Trans-Neurosporene <=> 2 H2O + Acceptor + Lycopene  ( Bundle sheath plastid)
   Genes: GRMZM2G454952

7. carotenoid beta-end group lyase (decyclizing)
   Lycopene => Gamma-Carotene  ( Bundle sheath plastid)
   Genes: LOC100501810 or AC209987.4_FG002 or LOC100501810 or LOC103635008 or LOC100501810 or LOC100194166 or LOC100501810 or LOC103636404 or LOC100501810 or LOC100384722 or LOC100501810 or LOC100193331 or LOC100501810 or LOC100281654 or LOC100501810 or GRMZM2G058925 or LOC100501810 or LOC100280087 or LOC100501810 or LOC103638801 or LOC100501810 or LOC103632819 or LOC100501810 or GRMZM2G013357 or LOC100501810 or LOC100193602 or LOC100501810 or LOC100272666 or LOC100501810 or LOC100126887 or LOC100501810 or LOC100501739 or LOC100501810 or LOC100273063 or LOC100501810 or LOC100273463 or LOC100501810 or AC205536.3_FG003 or LOC100501810 or LOC100191305 or LOC100501810 or LOC103646156 or LOC100501810 or AC210173.4_FG005 or LOC100501810 or GRMZM2G012966 or AC209987.4_FG002 or LOC103635008 or AC209987.4_FG002 or LOC100194166 or AC209987.4_FG002 or LOC103636404 or AC209987.4_FG002 or LOC100384722 or AC209987.4_FG002 or LOC100193331 or AC209987.4_FG002 or LOC100281654 or AC209987.4_FG002 or GRMZM2G058925 or AC209987.4_FG002 or LOC100280087 or AC209987.4_FG002 or LOC103638801 or AC209987.4_FG002 or LOC103632819 or AC209987.4_FG002 or GRMZM2G013357 or AC209987.4_FG002 or LOC100193602 or AC209987.4_FG002 or LOC100272666 or AC209987.4_FG002 or LOC100126887 or AC209987.4_FG002 or LOC100501739 or AC209987.4_FG002 or LOC100273063 or AC209987.4_FG002 or LOC100273463 or AC209987.4_FG002 or AC205536.3_FG003 or AC209987.4_FG002 or LOC100191305 or AC209987.4_FG002 or LOC103646156 or AC209987.4_FG002 or AC210173.4_FG005 or AC209987.4_FG002 or GRMZM2G012966 or LOC103635008 or LOC100194166 or LOC103635008 or LOC103636404 or LOC103635008 or LOC100384722 or LOC103635008 or LOC100193331 or LOC103635008 or LOC100281654 or LOC103635008 or GRMZM2G058925 or LOC103635008 or LOC100280087 or LOC103635008 or LOC103638801 or LOC103635008 or LOC103632819 or LOC103635008 or GRMZM2G013357 or LOC103635008 or LOC100193602 or LOC103635008 or LOC100272666 or LOC103635008 or LOC100126887 or LOC103635008 or LOC100501739 or LOC103635008 or LOC100273063 or LOC103635008 or LOC100273463 or LOC103635008 or AC205536.3_FG003 or LOC103635008 or LOC100191305 or LOC103635008 or LOC103646156 or LOC103635008 or AC210173.4_FG005 or LOC103635008 or GRMZM2G012966 or LOC100194166 or LOC103636404 or LOC100194166 or LOC100384722 or LOC100194166 or LOC100193331 or LOC100194166 or LOC100281654 or LOC100194166 or GRMZM2G058925 or LOC100194166 or LOC100280087 or LOC100194166 or LOC103638801 or LOC100194166 or LOC103632819 or LOC100194166 or GRMZM2G013357 or LOC100194166 or LOC100193602 or LOC100194166 or LOC100272666 or LOC100194166 or LOC100126887 or LOC100194166 or LOC100501739 or LOC100194166 or LOC100273063 or LOC100194166 or LOC100273463 or LOC100194166 or AC205536.3_FG003 or LOC100194166 or LOC100191305 or LOC100194166 or LOC103646156 or LOC100194166 or AC210173.4_FG005 or LOC100194166 or GRMZM2G012966 or LOC103636404 or LOC100384722 or LOC103636404 or LOC100193331 or LOC103636404 or LOC100281654 or LOC103636404 or GRMZM2G058925 or LOC103636404 or LOC100280087 or LOC103636404 or LOC103638801 or LOC103636404 or LOC103632819 or LOC103636404 or GRMZM2G013357 or LOC103636404 or LOC100193602 or LOC103636404 or LOC100272666 or LOC103636404 or LOC100126887 or LOC103636404 or LOC100501739 or LOC103636404 or LOC100273063 or LOC103636404 or LOC100273463 or LOC103636404 or AC205536.3_FG003 or LOC103636404 or LOC100191305 or LOC103636404 or LOC103646156 or LOC103636404 or AC210173.4_FG005 or LOC103636404 or GRMZM2G012966 or LOC100384722 or LOC100193331 or LOC100384722 or LOC100281654 or LOC100384722 or GRMZM2G058925 or LOC100384722 or LOC100280087 or LOC100384722 or LOC103638801 or LOC100384722 or LOC103632819 or LOC100384722 or GRMZM2G013357 or LOC100384722 or LOC100193602 or LOC100384722 or LOC100272666 or LOC100384722 or LOC100126887 or LOC100384722 or LOC100501739 or LOC100384722 or LOC100273063 or LOC100384722 or LOC100273463 or LOC100384722 or AC205536.3_FG003 or LOC100384722 or LOC100191305 or LOC100384722 or LOC103646156 or LOC100384722 or AC210173.4_FG005 or LOC100384722 or GRMZM2G012966 or LOC100193331 or LOC100281654 or LOC100193331 or GRMZM2G058925 or LOC100193331 or LOC100280087 or LOC100193331 or LOC103638801 or LOC100193331 or LOC103632819 or LOC100193331 or GRMZM2G013357 or LOC100193331 or LOC100193602 or LOC100193331 or LOC100272666 or LOC100193331 or LOC100126887 or LOC100193331 or LOC100501739 or LOC100193331 or LOC100273063 or LOC100193331 or LOC100273463 or LOC100193331 or AC205536.3_FG003 or LOC100193331 or LOC100191305 or LOC100193331 or LOC103646156 or LOC100193331 or AC210173.4_FG005 or LOC100193331 or GRMZM2G012966 or LOC100281654 or GRMZM2G058925 or LOC100281654 or LOC100280087 or LOC100281654 or LOC103638801 or LOC100281654 or LOC103632819 or LOC100281654 or GRMZM2G013357 or LOC100281654 or LOC100193602 or LOC100281654 or LOC100272666 or LOC100281654 or LOC100126887 or LOC100281654 or LOC100501739 or LOC100281654 or LOC100273063 or LOC100281654 or LOC100273463 or LOC100281654 or AC205536.3_FG003 or LOC100281654 or LOC100191305 or LOC100281654 or LOC103646156 or LOC100281654 or AC210173.4_FG005 or LOC100281654 or GRMZM2G012966 or GRMZM2G058925 or LOC100280087 or GRMZM2G058925 or LOC103638801 or GRMZM2G058925 or LOC103632819 or GRMZM2G058925 or GRMZM2G013357 or GRMZM2G058925 or LOC100193602 or GRMZM2G058925 or LOC100272666 or GRMZM2G058925 or LOC100126887 or GRMZM2G058925 or LOC100501739 or GRMZM2G058925 or LOC100273063 or GRMZM2G058925 or LOC100273463 or GRMZM2G058925 or AC205536.3_FG003 or GRMZM2G058925 or LOC100191305 or GRMZM2G058925 or LOC103646156 or GRMZM2G058925 or AC210173.4_FG005 or GRMZM2G058925 or GRMZM2G012966 or LOC100280087 or LOC103638801 or LOC100280087 or LOC103632819 or LOC100280087 or GRMZM2G013357 or LOC100280087 or LOC100193602 or LOC100280087 or LOC100272666 or LOC100280087 or LOC100126887 or LOC100280087 or LOC100501739 or LOC100280087 or LOC100273063 or LOC100280087 or LOC100273463 or LOC100280087 or AC205536.3_FG003 or LOC100280087 or LOC100191305 or LOC100280087 or LOC103646156 or LOC100280087 or AC210173.4_FG005 or LOC100280087 or GRMZM2G012966 or LOC103638801 or LOC103632819 or LOC103638801 or GRMZM2G013357 or LOC103638801 or LOC100193602 or LOC103638801 or LOC100272666 or LOC103638801 or LOC100126887 or LOC103638801 or LOC100501739 or LOC103638801 or LOC100273063 or LOC103638801 or LOC100273463 or LOC103638801 or AC205536.3_FG003 or LOC103638801 or LOC100191305 or LOC103638801 or LOC103646156 or LOC103638801 or AC210173.4_FG005 or LOC103638801 or GRMZM2G012966 or LOC103632819 or GRMZM2G013357 or LOC103632819 or LOC100193602 or LOC103632819 or LOC100272666 or LOC103632819 or LOC100126887 or LOC103632819 or LOC100501739 or LOC103632819 or LOC100273063 or LOC103632819 or LOC100273463 or LOC103632819 or AC205536.3_FG003 or LOC103632819 or LOC100191305 or LOC103632819 or LOC103646156 or LOC103632819 or AC210173.4_FG005 or LOC103632819 or GRMZM2G012966 or GRMZM2G013357 or LOC100193602 or GRMZM2G013357 or LOC100272666 or GRMZM2G013357 or LOC100126887 or GRMZM2G013357 or LOC100501739 or GRMZM2G013357 or LOC100273063 or GRMZM2G013357 or LOC100273463 or GRMZM2G013357 or AC205536.3_FG003 or GRMZM2G013357 or LOC100191305 or GRMZM2G013357 or LOC103646156 or GRMZM2G013357 or AC210173.4_FG005 or GRMZM2G013357 or GRMZM2G012966 or LOC100193602 or LOC100272666 or LOC100193602 or LOC100126887 or LOC100193602 or LOC100501739 or LOC100193602 or LOC100273063 or LOC100193602 or LOC100273463 or LOC100193602 or AC205536.3_FG003 or LOC100193602 or LOC100191305 or LOC100193602 or LOC103646156 or LOC100193602 or AC210173.4_FG005 or LOC100193602 or GRMZM2G012966 or LOC100272666 or LOC100126887 or LOC100272666 or LOC100501739 or LOC100272666 or LOC100273063 or LOC100272666 or LOC100273463 or LOC100272666 or AC205536.3_FG003 or LOC100272666 or LOC100191305 or LOC100272666 or LOC103646156 or LOC100272666 or AC210173.4_FG005 or LOC100272666 or GRMZM2G012966 or LOC100126887 or LOC100501739 or LOC100126887 or LOC100273063 or LOC100126887 or LOC100273463 or LOC100126887 or AC205536.3_FG003 or LOC100126887 or LOC100191305 or LOC100126887 or LOC103646156 or LOC100126887 or AC210173.4_FG005 or LOC100126887 or GRMZM2G012966 or LOC100501739 or LOC100273063 or LOC100501739 or LOC100273463 or LOC100501739 or AC205536.3_FG003 or LOC100501739 or LOC100191305 or LOC100501739 or LOC103646156 or LOC100501739 or AC210173.4_FG005 or LOC100501739 or GRMZM2G012966 or LOC100273063 or LOC100273463 or LOC100273063 or AC205536.3_FG003 or LOC100273063 or LOC100191305 or LOC100273063 or LOC103646156 or LOC100273063 or AC210173.4_FG005 or LOC100273063 or GRMZM2G012966 or LOC100273463 or AC205536.3_FG003 or LOC100273463 or LOC100191305 or LOC100273463 or LOC103646156 or LOC100273463 or AC210173.4_FG005 or LOC100273463 or GRMZM2G012966 or AC205536.3_FG003 or LOC100191305 or AC205536.3_FG003 or LOC103646156 or AC205536.3_FG003 or AC210173.4_FG005 or AC205536.3_FG003 or GRMZM2G012966 or LOC100191305 or LOC103646156 or LOC100191305 or AC210173.4_FG005 or LOC100191305 or GRMZM2G012966 or LOC103646156 or AC210173.4_FG005 or LOC103646156 or GRMZM2G012966 or AC210173.4_FG005 or GRMZM2G012966 or LOC100383002

8. carotenoid beta-end group lyase (decyclizing)
   Gamma-Carotene => Beta-Carotene  ( Bundle sheath plastid)
   Genes: LOC100501810 or AC209987.4_FG002 or LOC100501810 or LOC103635008 or LOC100501810 or LOC100194166 or LOC100501810 or LOC103636404 or LOC100501810 or AC205536.3_FG003 or LOC100501810 or LOC100384722 or LOC100501810 or LOC100193331 or LOC100501810 or LOC100191305 or LOC100501810 or LOC100281654 or LOC100501810 or GRMZM2G058925 or LOC100501810 or LOC103638801 or LOC100501810 or LOC103632819 or LOC100501810 or GRMZM2G013357 or LOC100501810 or LOC103646156 or LOC100501810 or LOC100280087 or LOC100501810 or AC210173.4_FG005 or LOC100501810 or LOC100193602 or LOC100501810 or LOC100272666 or LOC100501810 or LOC100126887 or LOC100501810 or LOC100501739 or LOC100501810 or LOC100273063 or LOC100501810 or LOC100273463 or AC209987.4_FG002 or LOC103635008 or AC209987.4_FG002 or LOC100194166 or AC209987.4_FG002 or LOC103636404 or AC209987.4_FG002 or AC205536.3_FG003 or AC209987.4_FG002 or LOC100384722 or AC209987.4_FG002 or LOC100193331 or AC209987.4_FG002 or LOC100191305 or AC209987.4_FG002 or LOC100281654 or AC209987.4_FG002 or GRMZM2G058925 or AC209987.4_FG002 or LOC103638801 or AC209987.4_FG002 or LOC103632819 or AC209987.4_FG002 or GRMZM2G013357 or AC209987.4_FG002 or LOC103646156 or AC209987.4_FG002 or LOC100280087 or AC209987.4_FG002 or AC210173.4_FG005 or AC209987.4_FG002 or LOC100193602 or AC209987.4_FG002 or LOC100272666 or AC209987.4_FG002 or LOC100126887 or AC209987.4_FG002 or LOC100501739 or AC209987.4_FG002 or LOC100273063 or AC209987.4_FG002 or LOC100273463 or LOC103635008 or LOC100194166 or LOC103635008 or LOC103636404 or LOC103635008 or AC205536.3_FG003 or LOC103635008 or LOC100384722 or LOC103635008 or LOC100193331 or LOC103635008 or LOC100191305 or LOC103635008 or LOC100281654 or LOC103635008 or GRMZM2G058925 or LOC103635008 or LOC103638801 or LOC103635008 or LOC103632819 or LOC103635008 or GRMZM2G013357 or LOC103635008 or LOC103646156 or LOC103635008 or LOC100280087 or LOC103635008 or AC210173.4_FG005 or LOC103635008 or LOC100193602 or LOC103635008 or LOC100272666 or LOC103635008 or LOC100126887 or LOC103635008 or LOC100501739 or LOC103635008 or LOC100273063 or LOC103635008 or LOC100273463 or LOC100194166 or LOC103636404 or LOC100194166 or AC205536.3_FG003 or LOC100194166 or LOC100384722 or LOC100194166 or LOC100193331 or LOC100194166 or LOC100191305 or LOC100194166 or LOC100281654 or LOC100194166 or GRMZM2G058925 or LOC100194166 or LOC103638801 or LOC100194166 or LOC103632819 or LOC100194166 or GRMZM2G013357 or LOC100194166 or LOC103646156 or LOC100194166 or LOC100280087 or LOC100194166 or AC210173.4_FG005 or LOC100194166 or LOC100193602 or LOC100194166 or LOC100272666 or LOC100194166 or LOC100126887 or LOC100194166 or LOC100501739 or LOC100194166 or LOC100273063 or LOC100194166 or LOC100273463 or LOC103636404 or AC205536.3_FG003 or LOC103636404 or LOC100384722 or LOC103636404 or LOC100193331 or LOC103636404 or LOC100191305 or LOC103636404 or LOC100281654 or LOC103636404 or GRMZM2G058925 or LOC103636404 or LOC103638801 or LOC103636404 or LOC103632819 or LOC103636404 or GRMZM2G013357 or LOC103636404 or LOC103646156 or LOC103636404 or LOC100280087 or LOC103636404 or AC210173.4_FG005 or LOC103636404 or LOC100193602 or LOC103636404 or LOC100272666 or LOC103636404 or LOC100126887 or LOC103636404 or LOC100501739 or LOC103636404 or LOC100273063 or LOC103636404 or LOC100273463 or AC205536.3_FG003 or LOC100384722 or AC205536.3_FG003 or LOC100193331 or AC205536.3_FG003 or LOC100191305 or AC205536.3_FG003 or LOC100281654 or AC205536.3_FG003 or GRMZM2G058925 or AC205536.3_FG003 or LOC103638801 or AC205536.3_FG003 or LOC103632819 or AC205536.3_FG003 or GRMZM2G013357 or AC205536.3_FG003 or LOC103646156 or AC205536.3_FG003 or LOC100280087 or AC205536.3_FG003 or AC210173.4_FG005 or AC205536.3_FG003 or LOC100193602 or AC205536.3_FG003 or LOC100272666 or AC205536.3_FG003 or LOC100126887 or AC205536.3_FG003 or LOC100501739 or AC205536.3_FG003 or LOC100273063 or AC205536.3_FG003 or LOC100273463 or LOC100384722 or LOC100193331 or LOC100384722 or LOC100191305 or LOC100384722 or LOC100281654 or LOC100384722 or GRMZM2G058925 or LOC100384722 or LOC103638801 or LOC100384722 or LOC103632819 or LOC100384722 or GRMZM2G013357 or LOC100384722 or LOC103646156 or LOC100384722 or LOC100280087 or LOC100384722 or AC210173.4_FG005 or LOC100384722 or LOC100193602 or LOC100384722 or LOC100272666 or LOC100384722 or LOC100126887 or LOC100384722 or LOC100501739 or LOC100384722 or LOC100273063 or LOC100384722 or LOC100273463 or LOC100193331 or LOC100191305 or LOC100193331 or LOC100281654 or LOC100193331 or GRMZM2G058925 or LOC100193331 or LOC103638801 or LOC100193331 or LOC103632819 or LOC100193331 or GRMZM2G013357 or LOC100193331 or LOC103646156 or LOC100193331 or LOC100280087 or LOC100193331 or AC210173.4_FG005 or LOC100193331 or LOC100193602 or LOC100193331 or LOC100272666 or LOC100193331 or LOC100126887 or LOC100193331 or LOC100501739 or LOC100193331 or LOC100273063 or LOC100193331 or LOC100273463 or LOC100191305 or LOC100281654 or LOC100191305 or GRMZM2G058925 or LOC100191305 or LOC103638801 or LOC100191305 or LOC103632819 or LOC100191305 or GRMZM2G013357 or LOC100191305 or LOC103646156 or LOC100191305 or LOC100280087 or LOC100191305 or AC210173.4_FG005 or LOC100191305 or LOC100193602 or LOC100191305 or LOC100272666 or LOC100191305 or LOC100126887 or LOC100191305 or LOC100501739 or LOC100191305 or LOC100273063 or LOC100191305 or LOC100273463 or LOC100281654 or GRMZM2G058925 or LOC100281654 or LOC103638801 or LOC100281654 or LOC103632819 or LOC100281654 or GRMZM2G013357 or LOC100281654 or LOC103646156 or LOC100281654 or LOC100280087 or LOC100281654 or AC210173.4_FG005 or LOC100281654 or LOC100193602 or LOC100281654 or LOC100272666 or LOC100281654 or LOC100126887 or LOC100281654 or LOC100501739 or LOC100281654 or LOC100273063 or LOC100281654 or LOC100273463 or GRMZM2G058925 or LOC103638801 or GRMZM2G058925 or LOC103632819 or GRMZM2G058925 or GRMZM2G013357 or GRMZM2G058925 or LOC103646156 or GRMZM2G058925 or LOC100280087 or GRMZM2G058925 or AC210173.4_FG005 or GRMZM2G058925 or LOC100193602 or GRMZM2G058925 or LOC100272666 or GRMZM2G058925 or LOC100126887 or GRMZM2G058925 or LOC100501739 or GRMZM2G058925 or LOC100273063 or GRMZM2G058925 or LOC100273463 or LOC103638801 or LOC103632819 or LOC103638801 or GRMZM2G013357 or LOC103638801 or LOC103646156 or LOC103638801 or LOC100280087 or LOC103638801 or AC210173.4_FG005 or LOC103638801 or LOC100193602 or LOC103638801 or LOC100272666 or LOC103638801 or LOC100126887 or LOC103638801 or LOC100501739 or LOC103638801 or LOC100273063 or LOC103638801 or LOC100273463 or LOC103632819 or GRMZM2G013357 or LOC103632819 or LOC103646156 or LOC103632819 or LOC100280087 or LOC103632819 or AC210173.4_FG005 or LOC103632819 or LOC100193602 or LOC103632819 or LOC100272666 or LOC103632819 or LOC100126887 or LOC103632819 or LOC100501739 or LOC103632819 or LOC100273063 or LOC103632819 or LOC100273463 or GRMZM2G013357 or LOC103646156 or GRMZM2G013357 or LOC100280087 or GRMZM2G013357 or AC210173.4_FG005 or GRMZM2G013357 or LOC100193602 or GRMZM2G013357 or LOC100272666 or GRMZM2G013357 or LOC100126887 or GRMZM2G013357 or LOC100501739 or GRMZM2G013357 or LOC100273063 or GRMZM2G013357 or LOC100273463 or LOC103646156 or LOC100280087 or LOC103646156 or AC210173.4_FG005 or LOC103646156 or LOC100193602 or LOC103646156 or LOC100272666 or LOC103646156 or LOC100126887 or LOC103646156 or LOC100501739 or LOC103646156 or LOC100273063 or LOC103646156 or LOC100273463 or LOC100280087 or AC210173.4_FG005 or LOC100280087 or LOC100193602 or LOC100280087 or LOC100272666 or LOC100280087 or LOC100126887 or LOC100280087 or LOC100501739 or LOC100280087 or LOC100273063 or LOC100280087 or LOC100273463 or AC210173.4_FG005 or LOC100193602 or AC210173.4_FG005 or LOC100272666 or AC210173.4_FG005 or LOC100126887 or AC210173.4_FG005 or LOC100501739 or AC210173.4_FG005 or LOC100273063 or AC210173.4_FG005 or LOC100273463 or LOC100193602 or LOC100272666 or LOC100193602 or LOC100126887 or LOC100193602 or LOC100501739 or LOC100193602 or LOC100273063 or LOC100193602 or LOC100273463 or LOC100272666 or LOC100126887 or LOC100272666 or LOC100501739 or LOC100272666 or LOC100273063 or LOC100272666 or LOC100273463 or LOC100126887 or LOC100501739 or LOC100126887 or LOC100273063 or LOC100126887 or LOC100273463 or LOC100501739 or LOC100273063 or LOC100501739 or LOC100273463 or LOC100273063 or LOC100273463 or LOC100383002

9. beta-carotene,NADH oxygen 3-oxidoreductase
   H+ + NADH + Oxygen + Beta-Carotene => H2O + NAD + Beta-Cryptoxanthin  ( Bundle sheath plastid)
   Genes: GRMZM2G454425

10. beta-cryptoxanthin,NADH oxygen 3'-oxidoreductase
   H+ + NADH + Oxygen + Beta-Cryptoxanthin => H2O + NAD + Zeaxanthin  ( Bundle sheath plastid)
   Genes: GRMZM2G454425

11. zeaxanthin,NADPH oxygen oxidoreductase
   H+ + NADPH + Oxygen + Zeaxanthin => H2O + NADP + Antheraxanthin  ( Bundle sheath plastid)
   Genes: LOC103641704 or LOC100285076

12. violaxanthin ascorbate oxidoreductase
   Ascorbate + Violaxanthin <=> H2O + Dehydroascorbate + Antheraxanthin  ( Bundle sheath plastid)
   Genes: LOC100281366

13. zeaxanthin,NAD(P)H:oxygen oxidoreductase
   H+ + NADPH + Oxygen + Antheraxanthin => H2O + NADP + Violaxanthin  ( Bundle sheath plastid)
   Genes: LOC103641704 or LOC100285076

14. violaxanthin-neoxanthin isomerase (epoxide-opening)
   Violaxanthin => Neoxanthin  ( Bundle sheath plastid)
   Genes: LOC100274357

15. rxn04758
   Neoxanthin => 9'-Cis-Neoxanthin  ( Bundle sheath plastid)

16. 9'-cis-Neoxanthin 9-cis-epoxycarotenoid dioxygenase
   Oxygen + 9'-Cis-Neoxanthin => C25-Allenic-Apo-Aldehyde + Xanthoxin  ( Bundle sheath plastid)
   Genes: LOC100502522 or LOC100286117 or LOC100502522 or wc1 or LOC100502522 or LOC100281391 or LOC100502522 or LOC103634451 or LOC100502522 or LOC103626043 or LOC100502522 or LOC100281136 or LOC100502522 or LOC100502521 or LOC100502522 or LOC103648268 or LOC100502522 or AC194863.3_FGP006 or LOC100502522 or LOC100501444 or LOC100502522 or LOC732819 or LOC100286117 or wc1 or LOC100286117 or LOC100281391 or LOC100286117 or LOC103634451 or LOC100286117 or LOC103626043 or LOC100286117 or LOC100281136 or LOC100286117 or LOC100502521 or LOC100286117 or LOC103648268 or LOC100286117 or AC194863.3_FGP006 or LOC100286117 or LOC100501444 or LOC100286117 or LOC732819 or wc1 or LOC100281391 or wc1 or LOC103634451 or wc1 or LOC103626043 or wc1 or LOC100281136 or wc1 or LOC100502521 or wc1 or LOC103648268 or wc1 or AC194863.3_FGP006 or wc1 or LOC100501444 or wc1 or LOC732819 or LOC100281391 or LOC103634451 or LOC100281391 or LOC103626043 or LOC100281391 or LOC100281136 or LOC100281391 or LOC100502521 or LOC100281391 or LOC103648268 or LOC100281391 or AC194863.3_FGP006 or LOC100281391 or LOC100501444 or LOC100281391 or LOC732819 or LOC103634451 or LOC103626043 or LOC103634451 or LOC100281136 or LOC103634451 or LOC100502521 or LOC103634451 or LOC103648268 or LOC103634451 or AC194863.3_FGP006 or LOC103634451 or LOC100501444 or LOC103634451 or LOC732819 or LOC103626043 or LOC100281136 or LOC103626043 or LOC100502521 or LOC103626043 or LOC103648268 or LOC103626043 or AC194863.3_FGP006 or LOC103626043 or LOC100501444 or LOC103626043 or LOC732819 or LOC100281136 or LOC100502521 or LOC100281136 or LOC103648268 or LOC100281136 or AC194863.3_FGP006 or LOC100281136 or LOC100501444 or LOC100281136 or LOC732819 or LOC100502521 or LOC103648268 or LOC100502521 or AC194863.3_FGP006 or LOC100502521 or LOC100501444 or LOC100502521 or LOC732819 or LOC103648268 or AC194863.3_FGP006 or LOC103648268 or LOC100501444 or LOC103648268 or LOC732819 or AC194863.3_FGP006 or LOC100501444 or AC194863.3_FGP006 or LOC732819 or LOC100501444 or LOC732819

17. xanthoxin NAD+ oxidoreductase
   NAD + Xanthoxin => H+ + NADH + Abscisic Aldehyde  ( Bundle sheath plastid)
   Genes: LOC100282128

18. abscisic-aldehyde oxygen oxidoreductase
   H2O + Oxygen + Abscisic Aldehyde => Hydrogen Peroxide + Abscisate  ( Bundle sheath plastid)
   Genes: GRMZM2G002315 or LOC103631977 or GRMZM2G002315 or LOC103631977 or GRMZM2G002315 or LOC100384384 or GRMZM2G002315 or AO2 or GRMZM2G002315 or AO2 or GRMZM2G002315 or GRMZM2G019799 or GRMZM2G002315 or AO1 or GRMZM2G002315 or LOC103644157 or LOC103631977 or LOC103631977 or LOC103631977 or LOC100384384 or LOC103631977 or AO2 or LOC103631977 or AO2 or LOC103631977 or GRMZM2G019799 or LOC103631977 or AO1 or LOC103631977 or LOC103644157 or LOC103631977 or LOC100384384 or LOC103631977 or AO2 or LOC103631977 or AO2 or LOC103631977 or GRMZM2G019799 or LOC103631977 or AO1 or LOC103631977 or LOC103644157 or LOC100384384 or AO2 or LOC100384384 or AO2 or LOC100384384 or GRMZM2G019799 or LOC100384384 or AO1 or LOC100384384 or LOC103644157 or AO2 or AO2 or AO2 or GRMZM2G019799 or AO2 or AO1 or AO2 or LOC103644157 or AO2 or GRMZM2G019799 or AO2 or AO1 or AO2 or LOC103644157 or GRMZM2G019799 or AO1 or GRMZM2G019799 or LOC103644157 or AO1 or LOC103644157

19. carotenoid psi-end group lyase (decyclizing)
   Lycopene => Delta-Carotene  ( Bundle sheath plastid)
   Genes: GRMZM2G012966

20. carotenoid beta-end group lyase (decyclizing)
   Delta-Carotene => Alpha-Carotene  ( Bundle sheath plastid)
   Genes: LOC100501810 or AC209987.4_FG002 or LOC100501810 or LOC103635008 or LOC100501810 or LOC100194166 or LOC100501810 or LOC103636404 or LOC100501810 or LOC100384722 or LOC100501810 or LOC100193331 or LOC100501810 or LOC100281654 or LOC100501810 or GRMZM2G058925 or LOC100501810 or LOC100280087 or LOC100501810 or LOC103638801 or LOC100501810 or LOC103632819 or LOC100501810 or GRMZM2G013357 or LOC100501810 or LOC100193602 or LOC100501810 or LOC100272666 or LOC100501810 or LOC100126887 or LOC100501810 or LOC100501739 or LOC100501810 or LOC100273063 or LOC100501810 or LOC100273463 or LOC100501810 or AC205536.3_FG003 or LOC100501810 or LOC100191305 or LOC100501810 or LOC103646156 or LOC100501810 or AC210173.4_FG005 or LOC100501810 or GRMZM2G012966 or AC209987.4_FG002 or LOC103635008 or AC209987.4_FG002 or LOC100194166 or AC209987.4_FG002 or LOC103636404 or AC209987.4_FG002 or LOC100384722 or AC209987.4_FG002 or LOC100193331 or AC209987.4_FG002 or LOC100281654 or AC209987.4_FG002 or GRMZM2G058925 or AC209987.4_FG002 or LOC100280087 or AC209987.4_FG002 or LOC103638801 or AC209987.4_FG002 or LOC103632819 or AC209987.4_FG002 or GRMZM2G013357 or AC209987.4_FG002 or LOC100193602 or AC209987.4_FG002 or LOC100272666 or AC209987.4_FG002 or LOC100126887 or AC209987.4_FG002 or LOC100501739 or AC209987.4_FG002 or LOC100273063 or AC209987.4_FG002 or LOC100273463 or AC209987.4_FG002 or AC205536.3_FG003 or AC209987.4_FG002 or LOC100191305 or AC209987.4_FG002 or LOC103646156 or AC209987.4_FG002 or AC210173.4_FG005 or AC209987.4_FG002 or GRMZM2G012966 or LOC103635008 or LOC100194166 or LOC103635008 or LOC103636404 or LOC103635008 or LOC100384722 or LOC103635008 or LOC100193331 or LOC103635008 or LOC100281654 or LOC103635008 or GRMZM2G058925 or LOC103635008 or LOC100280087 or LOC103635008 or LOC103638801 or LOC103635008 or LOC103632819 or LOC103635008 or GRMZM2G013357 or LOC103635008 or LOC100193602 or LOC103635008 or LOC100272666 or LOC103635008 or LOC100126887 or LOC103635008 or LOC100501739 or LOC103635008 or LOC100273063 or LOC103635008 or LOC100273463 or LOC103635008 or AC205536.3_FG003 or LOC103635008 or LOC100191305 or LOC103635008 or LOC103646156 or LOC103635008 or AC210173.4_FG005 or LOC103635008 or GRMZM2G012966 or LOC100194166 or LOC103636404 or LOC100194166 or LOC100384722 or LOC100194166 or LOC100193331 or LOC100194166 or LOC100281654 or LOC100194166 or GRMZM2G058925 or LOC100194166 or LOC100280087 or LOC100194166 or LOC103638801 or LOC100194166 or LOC103632819 or LOC100194166 or GRMZM2G013357 or LOC100194166 or LOC100193602 or LOC100194166 or LOC100272666 or LOC100194166 or LOC100126887 or LOC100194166 or LOC100501739 or LOC100194166 or LOC100273063 or LOC100194166 or LOC100273463 or LOC100194166 or AC205536.3_FG003 or LOC100194166 or LOC100191305 or LOC100194166 or LOC103646156 or LOC100194166 or AC210173.4_FG005 or LOC100194166 or GRMZM2G012966 or LOC103636404 or LOC100384722 or LOC103636404 or LOC100193331 or LOC103636404 or LOC100281654 or LOC103636404 or GRMZM2G058925 or LOC103636404 or LOC100280087 or LOC103636404 or LOC103638801 or LOC103636404 or LOC103632819 or LOC103636404 or GRMZM2G013357 or LOC103636404 or LOC100193602 or LOC103636404 or LOC100272666 or LOC103636404 or LOC100126887 or LOC103636404 or LOC100501739 or LOC103636404 or LOC100273063 or LOC103636404 or LOC100273463 or LOC103636404 or AC205536.3_FG003 or LOC103636404 or LOC100191305 or LOC103636404 or LOC103646156 or LOC103636404 or AC210173.4_FG005 or LOC103636404 or GRMZM2G012966 or LOC100384722 or LOC100193331 or LOC100384722 or LOC100281654 or LOC100384722 or GRMZM2G058925 or LOC100384722 or LOC100280087 or LOC100384722 or LOC103638801 or LOC100384722 or LOC103632819 or LOC100384722 or GRMZM2G013357 or LOC100384722 or LOC100193602 or LOC100384722 or LOC100272666 or LOC100384722 or LOC100126887 or LOC100384722 or LOC100501739 or LOC100384722 or LOC100273063 or LOC100384722 or LOC100273463 or LOC100384722 or AC205536.3_FG003 or LOC100384722 or LOC100191305 or LOC100384722 or LOC103646156 or LOC100384722 or AC210173.4_FG005 or LOC100384722 or GRMZM2G012966 or LOC100193331 or LOC100281654 or LOC100193331 or GRMZM2G058925 or LOC100193331 or LOC100280087 or LOC100193331 or LOC103638801 or LOC100193331 or LOC103632819 or LOC100193331 or GRMZM2G013357 or LOC100193331 or LOC100193602 or LOC100193331 or LOC100272666 or LOC100193331 or LOC100126887 or LOC100193331 or LOC100501739 or LOC100193331 or LOC100273063 or LOC100193331 or LOC100273463 or LOC100193331 or AC205536.3_FG003 or LOC100193331 or LOC100191305 or LOC100193331 or LOC103646156 or LOC100193331 or AC210173.4_FG005 or LOC100193331 or GRMZM2G012966 or LOC100281654 or GRMZM2G058925 or LOC100281654 or LOC100280087 or LOC100281654 or LOC103638801 or LOC100281654 or LOC103632819 or LOC100281654 or GRMZM2G013357 or LOC100281654 or LOC100193602 or LOC100281654 or LOC100272666 or LOC100281654 or LOC100126887 or LOC100281654 or LOC100501739 or LOC100281654 or LOC100273063 or LOC100281654 or LOC100273463 or LOC100281654 or AC205536.3_FG003 or LOC100281654 or LOC100191305 or LOC100281654 or LOC103646156 or LOC100281654 or AC210173.4_FG005 or LOC100281654 or GRMZM2G012966 or GRMZM2G058925 or LOC100280087 or GRMZM2G058925 or LOC103638801 or GRMZM2G058925 or LOC103632819 or GRMZM2G058925 or GRMZM2G013357 or GRMZM2G058925 or LOC100193602 or GRMZM2G058925 or LOC100272666 or GRMZM2G058925 or LOC100126887 or GRMZM2G058925 or LOC100501739 or GRMZM2G058925 or LOC100273063 or GRMZM2G058925 or LOC100273463 or GRMZM2G058925 or AC205536.3_FG003 or GRMZM2G058925 or LOC100191305 or GRMZM2G058925 or LOC103646156 or GRMZM2G058925 or AC210173.4_FG005 or GRMZM2G058925 or GRMZM2G012966 or LOC100280087 or LOC103638801 or LOC100280087 or LOC103632819 or LOC100280087 or GRMZM2G013357 or LOC100280087 or LOC100193602 or LOC100280087 or LOC100272666 or LOC100280087 or LOC100126887 or LOC100280087 or LOC100501739 or LOC100280087 or LOC100273063 or LOC100280087 or LOC100273463 or LOC100280087 or AC205536.3_FG003 or LOC100280087 or LOC100191305 or LOC100280087 or LOC103646156 or LOC100280087 or AC210173.4_FG005 or LOC100280087 or GRMZM2G012966 or LOC103638801 or LOC103632819 or LOC103638801 or GRMZM2G013357 or LOC103638801 or LOC100193602 or LOC103638801 or LOC100272666 or LOC103638801 or LOC100126887 or LOC103638801 or LOC100501739 or LOC103638801 or LOC100273063 or LOC103638801 or LOC100273463 or LOC103638801 or AC205536.3_FG003 or LOC103638801 or LOC100191305 or LOC103638801 or LOC103646156 or LOC103638801 or AC210173.4_FG005 or LOC103638801 or GRMZM2G012966 or LOC103632819 or GRMZM2G013357 or LOC103632819 or LOC100193602 or LOC103632819 or LOC100272666 or LOC103632819 or LOC100126887 or LOC103632819 or LOC100501739 or LOC103632819 or LOC100273063 or LOC103632819 or LOC100273463 or LOC103632819 or AC205536.3_FG003 or LOC103632819 or LOC100191305 or LOC103632819 or LOC103646156 or LOC103632819 or AC210173.4_FG005 or LOC103632819 or GRMZM2G012966 or GRMZM2G013357 or LOC100193602 or GRMZM2G013357 or LOC100272666 or GRMZM2G013357 or LOC100126887 or GRMZM2G013357 or LOC100501739 or GRMZM2G013357 or LOC100273063 or GRMZM2G013357 or LOC100273463 or GRMZM2G013357 or AC205536.3_FG003 or GRMZM2G013357 or LOC100191305 or GRMZM2G013357 or LOC103646156 or GRMZM2G013357 or AC210173.4_FG005 or GRMZM2G013357 or GRMZM2G012966 or LOC100193602 or LOC100272666 or LOC100193602 or LOC100126887 or LOC100193602 or LOC100501739 or LOC100193602 or LOC100273063 or LOC100193602 or LOC100273463 or LOC100193602 or AC205536.3_FG003 or LOC100193602 or LOC100191305 or LOC100193602 or LOC103646156 or LOC100193602 or AC210173.4_FG005 or LOC100193602 or GRMZM2G012966 or LOC100272666 or LOC100126887 or LOC100272666 or LOC100501739 or LOC100272666 or LOC100273063 or LOC100272666 or LOC100273463 or LOC100272666 or AC205536.3_FG003 or LOC100272666 or LOC100191305 or LOC100272666 or LOC103646156 or LOC100272666 or AC210173.4_FG005 or LOC100272666 or GRMZM2G012966 or LOC100126887 or LOC100501739 or LOC100126887 or LOC100273063 or LOC100126887 or LOC100273463 or LOC100126887 or AC205536.3_FG003 or LOC100126887 or LOC100191305 or LOC100126887 or LOC103646156 or LOC100126887 or AC210173.4_FG005 or LOC100126887 or GRMZM2G012966 or LOC100501739 or LOC100273063 or LOC100501739 or LOC100273463 or LOC100501739 or AC205536.3_FG003 or LOC100501739 or LOC100191305 or LOC100501739 or LOC103646156 or LOC100501739 or AC210173.4_FG005 or LOC100501739 or GRMZM2G012966 or LOC100273063 or LOC100273463 or LOC100273063 or AC205536.3_FG003 or LOC100273063 or LOC100191305 or LOC100273063 or LOC103646156 or LOC100273063 or AC210173.4_FG005 or LOC100273063 or GRMZM2G012966 or LOC100273463 or AC205536.3_FG003 or LOC100273463 or LOC100191305 or LOC100273463 or LOC103646156 or LOC100273463 or AC210173.4_FG005 or LOC100273463 or GRMZM2G012966 or AC205536.3_FG003 or LOC100191305 or AC205536.3_FG003 or LOC103646156 or AC205536.3_FG003 or AC210173.4_FG005 or AC205536.3_FG003 or GRMZM2G012966 or LOC100191305 or LOC103646156 or LOC100191305 or AC210173.4_FG005 or LOC100191305 or GRMZM2G012966 or LOC103646156 or AC210173.4_FG005 or LOC103646156 or GRMZM2G012966 or AC210173.4_FG005 or GRMZM2G012966 or LOC100383002

Subsystem: Carotenoid biosynthesis